Biosynthesis of amino acids - Rhizobiales bacterium NRL2
KEGG pathway rbm01230
Organism: Rhizobiales bacterium NRL2 (Prokaryotes > Bacteria > Alphaproteobacteria > unclassified Rhizobiales)
The steps and any description are KEGG's general ones. This genome's genes are matched to them by orthology.
Class: Pathway map

This map presents a modular architecture of the biosynthesis pathways of twenty amino acids, which may be viewed as consisting of the core part and its extensions. The core part is the KEGG module for conversion of three-carbon compounds from glyceraldehyde-3P to pyruvate, together with the pathways around serine and glycine. This KEGG module is the most conserved one in the KEGG MODULE database and is found in almost all the completely sequenced genomes. The extensions are the pathways containing the reaction modules RM001, RM033, RM032, and RM002 for biosynthesis of branched-chain amino acids (left) and basic amino acids (bottom), and the pathways for biosynthesis of histidine and aromatic amino acids (top right). It is interesting to note that the so-called essential amino acids that cannot be synthesized in human and other organisms generally appear in these extensions. Furthermore, the bottom extension of basic amino acids appears to be most divergent containing multiple pathways for lysine biosynthesis and multiple gene sets for arginine biosynthesis.

[Valine/isoleucine biosynthesis, pyruvate => valine / 2-oxobutanoate => isoleucine (module M00019, complete in this genome)]
1) Pyruvate => (S)-2-Acetolactate. (S)-2-Acetolactate + CO2 <=> 2 Pyruvate (R00226, EC 2.2.1.6). Catalysed by acetolactate synthase I/II/III large subunit: TEF_01860, TEF_14940, TEF_16375, TEF_16580, TEF_18025; acetolactate synthase I/III small subunit: TEF_01865.
2) (S)-2-Acetolactate <=> 3-Hydroxy-3-methyl-2-oxobutanoic acid (R05071, EC 1.1.1.86). Catalysed by ketol-acid reductoisomerase: TEF_01870.
3) 3-Hydroxy-3-methyl-2-oxobutanoic acid => (R)-2,3-Dihydroxy-3-methylbutanoate. (R)-2,3-Dihydroxy-3-methylbutanoate + NADP+ <=> 3-Hydroxy-3-methyl-2-oxobutanoic acid + NADPH + H+ (R04440, EC 1.1.1.86). Catalysed by ketol-acid reductoisomerase: TEF_01870.
  Alternative to steps 2-3: (S)-2-Acetolactate => (R)-2,3-Dihydroxy-3-methylbutanoate. (R)-2,3-Dihydroxy-3-methylbutanoate + NADP+ <=> (S)-2-Acetolactate + NADPH + H+ (R04439, EC 1.1.1.86). Catalysed by ketol-acid reductoisomerase: TEF_01870.
4) (R)-2,3-Dihydroxy-3-methylbutanoate => 3-Methyl-2-oxobutanoic acid. (R)-2,3-Dihydroxy-3-methylbutanoate <=> 3-Methyl-2-oxobutanoic acid + H2O (R04441, EC 4.2.1.9). Catalysed by dihydroxy-acid dehydratase: TEF_07135.
5) 3-Methyl-2-oxobutanoic acid <=> L-Valine. L-Valine + 2-Oxoglutarate <=> 3-Methyl-2-oxobutanoic acid + L-Glutamate (R01214, EC 2.6.1.42). Catalysed by branched-chain amino acid aminotransferase: TEF_05530, TEF_08115.
6) New starting compound: 2-Oxobutanoate => (S)-2-Aceto-2-hydroxybutanoate. Pyruvate + 2-Oxobutanoate <=> (S)-2-Aceto-2-hydroxybutanoate + CO2 (R08648, EC 2.2.1.6). Catalysed by acetolactate synthase I/II/III large subunit: TEF_01860, TEF_14940, TEF_16375, TEF_16580, TEF_18025; acetolactate synthase I/III small subunit: TEF_01865.
7) (S)-2-Aceto-2-hydroxybutanoate <=> (R)-3-Hydroxy-3-methyl-2-oxopentanoate (R05069, EC 1.1.1.86). Catalysed by ketol-acid reductoisomerase: TEF_01870.
8) (R)-3-Hydroxy-3-methyl-2-oxopentanoate => (R)-2,3-Dihydroxy-3-methylpentanoate. (R)-2,3-Dihydroxy-3-methylpentanoate + NADP+ <=> (R)-3-Hydroxy-3-methyl-2-oxopentanoate + NADPH + H+ (R05068, EC 1.1.1.86). Catalysed by ketol-acid reductoisomerase: TEF_01870.
9) (R)-2,3-Dihydroxy-3-methylpentanoate => (S)-3-Methyl-2-oxopentanoic acid. (R)-2,3-Dihydroxy-3-methylpentanoate <=> (S)-3-Methyl-2-oxopentanoic acid + H2O (R05070, EC 4.2.1.9). Catalysed by dihydroxy-acid dehydratase: TEF_07135.
10) (S)-3-Methyl-2-oxopentanoic acid <=> L-Isoleucine. L-Isoleucine + 2-Oxoglutarate <=> (S)-3-Methyl-2-oxopentanoic acid + L-Glutamate (R02199, EC 2.6.1.42). Catalysed by branched-chain amino acid aminotransferase: TEF_05530, TEF_08115.

[Lysine biosynthesis, succinyl-DAP pathway, aspartate => lysine (module M00016, complete in this genome)]
1) L-Aspartate => 4-Phospho-L-aspartate. ATP + L-Aspartate <=> ADP + 4-Phospho-L-aspartate (R00480, EC 2.7.2.4). Catalysed by aspartate kinase: TEF_14775, TEF_17225.
2) 4-Phospho-L-aspartate => L-Aspartate 4-semialdehyde. L-Aspartate 4-semialdehyde + Orthophosphate + NADP+ <=> 4-Phospho-L-aspartate + NADPH + H+ (R02291, EC 1.2.1.11). Catalysed by aspartate-semialdehyde dehydrogenase: TEF_02690, TEF_13565.
3) L-Aspartate 4-semialdehyde => (2S,4S)-4-Hydroxy-2,3,4,5-tetrahydrodipicolinate. L-Aspartate 4-semialdehyde + Pyruvate <=> (2S,4S)-4-Hydroxy-2,3,4,5-tetrahydrodipicolinate + H2O (R10147, EC 4.3.3.7). Catalysed by 4-hydroxy-tetrahydrodipicolinate synthase: TEF_00885, TEF_06220.
4) (2S,4S)-4-Hydroxy-2,3,4,5-tetrahydrodipicolinate => 2,3,4,5-Tetrahydrodipicolinate. 2,3,4,5-Tetrahydrodipicolinate + NAD+ + H2O <=> (2S,4S)-4-Hydroxy-2,3,4,5-tetrahydrodipicolinate + NADH + H+ (R04198, EC 1.17.1.8). Catalysed by 4-hydroxy-tetrahydrodipicolinate reductase: TEF_01940. Alternatively: 2,3,4,5-Tetrahydrodipicolinate + NADP+ + H2O <=> (2S,4S)-4-Hydroxy-2,3,4,5-tetrahydrodipicolinate + NADPH + H+ (R04199, EC 1.17.1.8). Catalysed by 4-hydroxy-tetrahydrodipicolinate reductase: TEF_01940.
5) 2,3,4,5-Tetrahydrodipicolinate => N-Succinyl-2-L-amino-6-oxoheptanedioate. Succinyl-CoA + 2,3,4,5-Tetrahydrodipicolinate + H2O <=> CoA + N-Succinyl-2-L-amino-6-oxoheptanedioate (R04365, EC 2.3.1.117). Catalysed by 2,3,4,5-tetrahydropyridine-2,6-dicarboxylate N-succinyltransferase: TEF_12445.
6) N-Succinyl-2-L-amino-6-oxoheptanedioate => N-Succinyl-LL-2,6-diaminoheptanedioate. N-Succinyl-LL-2,6-diaminoheptanedioate + 2-Oxoglutarate <=> N-Succinyl-2-L-amino-6-oxoheptanedioate + L-Glutamate (R04475, EC 2.6.1.17). Catalysed by acetylornithine/N-succinyldiaminopimelate aminotransferase: TEF_18015; N-succinyldiaminopimelate aminotransferase: TEF_11320.
7) N-Succinyl-LL-2,6-diaminoheptanedioate => LL-2,6-Diaminoheptanedioate. N-Succinyl-LL-2,6-diaminoheptanedioate + H2O <=> Succinate + LL-2,6-Diaminoheptanedioate (R02734, EC 3.5.1.18). Catalysed by succinyl-diaminopimelate desuccinylase: TEF_04085.
8) LL-2,6-Diaminoheptanedioate <=> meso-2,6-Diaminoheptanedioate (R02735, EC 5.1.1.7). Catalysed by diaminopimelate epimerase: TEF_09510.
9) meso-2,6-Diaminoheptanedioate => L-Lysine. meso-2,6-Diaminoheptanedioate <=> L-Lysine + CO2 (R00451, EC 4.1.1.20). Catalysed by diaminopimelate decarboxylase: TEF_16925.

[Methionine biosynthesis, aspartate => homoserine => methionine (module M00017, complete in this genome)]
1) L-Aspartate => 4-Phospho-L-aspartate. Reaction R00480 (TEF_14775, TEF_17225), as in step 1 of module M00016.
2) 4-Phospho-L-aspartate => L-Aspartate 4-semialdehyde. Reaction R02291 (TEF_02690, TEF_13565), as in step 2 of module M00016.
3) L-Aspartate 4-semialdehyde => L-Homoserine. L-Homoserine + NAD+ <=> L-Aspartate 4-semialdehyde + NADH + H+ (R01773, EC 1.1.1.3). Catalysed by homoserine dehydrogenase: TEF_12350. Alternatively: L-Homoserine + NADP+ <=> L-Aspartate 4-semialdehyde + NADPH + H+ (R01775, EC 1.1.1.3). Catalysed by homoserine dehydrogenase: TEF_12350.
4) L-Homoserine => O-Succinyl-L-homoserine. Succinyl-CoA + L-Homoserine <=> CoA + O-Succinyl-L-homoserine (R01777, EC 2.3.1.46). Catalysed by homoserine O-succinyltransferase/O-acetyltransferase: TEF_08360.
5) O-Succinyl-L-homoserine => L-Cystathionine. O-Succinyl-L-homoserine + L-Cysteine <=> L-Cystathionine + Succinate (R03260, EC 2.5.1.48). Catalysed by cystathionine gamma-synthase: TEF_06360.
6) From the product of step 3: L-Homoserine => O-Phospho-L-homoserine. ATP + L-Homoserine <=> ADP + O-Phospho-L-homoserine (R01771, EC 2.7.1.39). Catalysed by homoserine kinase type II: TEF_09420.
7) O-Phospho-L-homoserine => L-Cystathionine. Reaction R13363. No gene is listed for this step.
8) L-Cystathionine => L-Homocysteine. L-Cystathionine + H2O <=> L-Homocysteine + Ammonia + Pyruvate (R01286, EC 4.4.1.13). Catalysed by cysteine-S-conjugate beta-lyase: TEF_10890.
9) L-Homocysteine => L-Methionine. 5-Methyltetrahydrofolate + L-Homocysteine <=> Tetrahydrofolate + L-Methionine (R00946, EC 2.1.1.13). Catalysed by 5-methyltetrahydrofolate--homocysteine methyltransferase: TEF_13860, TEF_20175, TEF_21165. Alternatively: 5-Methyltetrahydropteroyltri-L-glutamate + L-Homocysteine <=> Tetrahydropteroyltri-L-glutamate + L-Methionine (R04405, EC 2.1.1.14). Catalysed by 5-methyltetrahydropteroyltriglutamate--homocysteine methyltransferase: TEF_09345, TEF_15365.

[Histidine biosynthesis, PRPP => histidine (module M00026, complete in this genome)]
1) 5-Phospho-alpha-D-ribose 1-diphosphate => 1-(5-Phospho-D-ribosyl)-ATP. 1-(5-Phospho-D-ribosyl)-ATP + Diphosphate <=> ATP + 5-Phospho-alpha-D-ribose 1-diphosphate (R01071, EC 2.4.2.17). Catalysed by ATP phosphoribosyltransferase: TEF_09395; ATP phosphoribosyltransferase regulatory subunit: TEF_12980.
2) 1-(5-Phospho-D-ribosyl)-ATP => Phosphoribosyl-AMP. 1-(5-Phospho-D-ribosyl)-ATP + H2O <=> Phosphoribosyl-AMP + Diphosphate (R04035, EC 3.6.1.31). Catalysed by phosphoribosyl-ATP pyrophosphohydrolase: TEF_11615.
3) Phosphoribosyl-AMP => 5-(5-Phospho-D-ribosylaminoformimino)-1-(5-phosphoribosyl)-imidazole-4-carboxamide. Phosphoribosyl-AMP + H2O <=> 5-(5-Phospho-D-ribosylaminoformimino)-1-(5-phosphoribosyl)-imidazole-4-carboxamide (R04037, EC 3.5.4.19). Catalysed by phosphoribosyl-AMP cyclohydrolase: TEF_18165.
4) 5-(5-Phospho-D-ribosylaminoformimino)-1-(5-phosphoribosyl)-imidazole-4-carboxamide <=> N-(5'-Phospho-D-1'-ribulosylformimino)-5-amino-1-(5''-phospho-D-ribosyl)-4-imidazolecarboxamide (R04640, EC 5.3.1.16). Catalysed by phosphoribosylformimino-5-aminoimidazole carboxamide ribotide isomerase: TEF_21445.
5) N-(5'-Phospho-D-1'-ribulosylformimino)-5-amino-1-(5''-phospho-D-ribosyl)-4-imidazolecarboxamide => D-erythro-1-(Imidazol-4-yl)glycerol 3-phosphate. N-(5'-Phospho-D-1'-ribulosylformimino)-5-amino-1-(5''-phospho-D-ribosyl)-4-imidazolecarboxamide + L-Glutamine <=> D-erythro-1-(Imidazol-4-yl)glycerol 3-phosphate + 1-(5'-Phosphoribosyl)-5-amino-4-imidazolecarboxamide + L-Glutamate (R04558, EC 4.3.2.10). Catalysed by imidazole glycerol-phosphate synthase subunit HisF: TEF_17275, TEF_21450; imidazole glycerol-phosphate synthase subunit HisH: TEF_17280, TEF_21435.
6) D-erythro-1-(Imidazol-4-yl)glycerol 3-phosphate => 3-(Imidazol-4-yl)-2-oxopropyl phosphate. D-erythro-1-(Imidazol-4-yl)glycerol 3-phosphate <=> 3-(Imidazol-4-yl)-2-oxopropyl phosphate + H2O (R03457, EC 4.2.1.19). Catalysed by imidazoleglycerol-phosphate dehydratase: TEF_21430.
7) 3-(Imidazol-4-yl)-2-oxopropyl phosphate => L-Histidinol phosphate. L-Histidinol phosphate + 2-Oxoglutarate <=> 3-(Imidazol-4-yl)-2-oxopropyl phosphate + L-Glutamate (R03243, EC 2.6.1.9). Catalysed by histidinol-phosphate aminotransferase: TEF_02055.
8) L-Histidinol phosphate => L-Histidinol. L-Histidinol phosphate + H2O <=> L-Histidinol + Orthophosphate (R03013, EC 3.1.3.15). Catalysed by histidinol-phosphatase: TEF_04735.
9) L-Histidinol => L-Histidinal. L-Histidinol + NAD+ <=> L-Histidinal + NADH + H+ (R03012, EC 1.1.1.23). Catalysed by histidinol dehydrogenase: TEF_09390.
10) L-Histidinal => L-Histidine. L-Histidinal + H2O + NAD+ <=> L-Histidine + NADH + H+ (R01163, EC 1.1.1.23). Catalysed by histidinol dehydrogenase: TEF_09390.

[Shikimate pathway, phosphoenolpyruvate + erythrose-4P => chorismate (module M00022, complete in this genome)]
1) Phosphoenolpyruvate + D-Erythrose 4-phosphate => 2-Dehydro-3-deoxy-D-arabino-heptonate 7-phosphate. Phosphoenolpyruvate + D-Erythrose 4-phosphate + H2O <=> 2-Dehydro-3-deoxy-D-arabino-heptonate 7-phosphate + Orthophosphate (R01826, EC 2.5.1.54). Catalysed by 3-deoxy-7-phosphoheptulonate synthase: TEF_19290.
2) 2-Dehydro-3-deoxy-D-arabino-heptonate 7-phosphate => 3-Dehydroquinate. 2-Dehydro-3-deoxy-D-arabino-heptonate 7-phosphate <=> 3-Dehydroquinate + Orthophosphate (R03083, EC 4.2.3.4). Catalysed by 3-dehydroquinate synthase: TEF_05715.
3) 3-Dehydroquinate => 3-Dehydroshikimate. 3-Dehydroquinate <=> 3-Dehydroshikimate + H2O (R03084, EC 4.2.1.10). Catalysed by 3-dehydroquinate dehydratase II: TEF_12395, TEF_14720.
4) 3-Dehydroshikimate => Shikimate. Shikimate + NADP+ <=> 3-Dehydroshikimate + NADPH + H+ (R02413, EC 1.1.1.25). Catalysed by shikimate dehydrogenase: TEF_01035.
5) Shikimate => Shikimate 3-phosphate. ATP + Shikimate <=> ADP + Shikimate 3-phosphate (R02412, EC 2.7.1.71). Catalysed by shikimate kinase: TEF_05710.
6) Shikimate 3-phosphate => 5-O-(1-Carboxyvinyl)-3-phosphoshikimate. Phosphoenolpyruvate + Shikimate 3-phosphate <=> Orthophosphate + 5-O-(1-Carboxyvinyl)-3-phosphoshikimate (R03460, EC 2.5.1.19). Catalysed by 3-phosphoshikimate 1-carboxyvinyltransferase: TEF_07355.
7) 5-O-(1-Carboxyvinyl)-3-phosphoshikimate => Chorismate. 5-O-(1-Carboxyvinyl)-3-phosphoshikimate <=> Chorismate + Orthophosphate (R01714, EC 4.2.3.5). Catalysed by chorismate synthase: TEF_17015.

[Glycolysis, core module involving three-carbon compounds (module M00002, complete in this genome)]
1) Glycerone phosphate <=> D-Glyceraldehyde 3-phosphate. D-Glyceraldehyde 3-phosphate <=> Glycerone phosphate (R01015, EC 5.3.1.1). Catalysed by triosephosphate isomerase (TIM): TEF_11275.
2) D-Glyceraldehyde 3-phosphate <=> 3-Phospho-D-glyceroyl phosphate. D-Glyceraldehyde 3-phosphate + Orthophosphate + NAD+ <=> 3-Phospho-D-glyceroyl phosphate + NADH + H+ (R01061, EC 1.2.1.12, 1.2.1.59). Catalysed by glyceraldehyde 3-phosphate dehydrogenase (phosphorylating): TEF_05670; glyceraldehyde-3-phosphate dehydrogenase (NAD(P)+) (phosphorylating): TEF_02830. Alternatively: D-Glyceraldehyde 3-phosphate + Orthophosphate + NADP+ <=> 3-Phospho-D-glyceroyl phosphate + NADPH + H+ (R01063, EC 1.2.1.59). Catalysed by glyceraldehyde-3-phosphate dehydrogenase (NAD(P)+) (phosphorylating): TEF_02830.
3) 3-Phospho-D-glyceroyl phosphate <=> 3-Phospho-D-glycerate. ATP + 3-Phospho-D-glycerate <=> ADP + 3-Phospho-D-glyceroyl phosphate (R01512, EC 2.7.2.3). Catalysed by phosphoglycerate kinase: pgk (TEF_05665).
4) 3-Phospho-D-glycerate <=> 2-Phospho-D-glycerate. 2-Phospho-D-glycerate <=> 3-Phospho-D-glycerate (R01518, EC 5.4.2.12). Catalysed by 2,3-bisphosphoglycerate-independent phosphoglycerate mutase: TEF_03405.
5) 2-Phospho-D-glycerate <=> Phosphoenolpyruvate. 2-Phospho-D-glycerate <=> Phosphoenolpyruvate + H2O (R00658, EC 4.2.1.11). Catalysed by enolase 1/2/3: TEF_11295.
6) Phosphoenolpyruvate => Pyruvate. ATP + Pyruvate <=> ADP + Phosphoenolpyruvate (R00200, EC 2.7.1.40). Catalysed by pyruvate kinase: TEF_18150.

[Tryptophan biosynthesis, chorismate => tryptophan (module M00023, complete in this genome)]
1) Chorismate => Anthranilate. Chorismate + Ammonia <=> Anthranilate + Pyruvate + H2O (R00985, EC 4.1.3.27). Catalysed by anthranilate synthase component I: TEF_11265; anthranilate synthase component II: TEF_11090. Alternatively: Chorismate + L-Glutamine <=> Anthranilate + Pyruvate + L-Glutamate (R00986, EC 4.1.3.27). Catalysed by anthranilate synthase component I: TEF_11265; anthranilate synthase component II: TEF_11090.
2) Anthranilate => N-(5-Phospho-D-ribosyl)anthranilate. N-(5-Phospho-D-ribosyl)anthranilate + Diphosphate <=> Anthranilate + 5-Phospho-alpha-D-ribose 1-diphosphate (R01073, EC 2.4.2.18). Catalysed by anthranilate phosphoribosyltransferase: TEF_11085.
3) N-(5-Phospho-D-ribosyl)anthranilate <=> 1-(2-Carboxyphenylamino)-1-deoxy-D-ribulose 5-phosphate (R03509, EC 5.3.1.24). Catalysed by phosphoribosylanthranilate isomerase: TEF_05190.
4) 1-(2-Carboxyphenylamino)-1-deoxy-D-ribulose 5-phosphate => Indoleglycerol phosphate. 1-(2-Carboxyphenylamino)-1-deoxy-D-ribulose 5-phosphate <=> Indoleglycerol phosphate + CO2 + H2O (R03508, EC 4.1.1.48). Catalysed by indole-3-glycerol phosphate synthase: TEF_11080.
5) Indoleglycerol phosphate => L-Tryptophan. L-Serine + Indoleglycerol phosphate <=> L-Tryptophan + D-Glyceraldehyde 3-phosphate + H2O (R02722, EC 4.2.1.20). Catalysed by tryptophan synthase alpha chain: TEF_05180; tryptophan synthase beta chain: TEF_05185.

[Ornithine biosynthesis, glutamate => ornithine (module M00028, complete in this genome)]
1) L-Glutamate => N-Acetyl-L-glutamate. Acetyl-CoA + L-Glutamate <=> CoA + N-Acetyl-L-glutamate (R00259, EC 2.3.1.1). Catalysed by glutamate N-acetyltransferase / amino-acid N-acetyltransferase: TEF_06705.
2) N-Acetyl-L-glutamate => N-Acetyl-L-glutamate 5-phosphate. ATP + N-Acetyl-L-glutamate <=> ADP + N-Acetyl-L-glutamate 5-phosphate (R02649, EC 2.7.2.8). Catalysed by acetylglutamate kinase: TEF_09970.
3) N-Acetyl-L-glutamate 5-phosphate => N-Acetyl-L-glutamate 5-semialdehyde. N-Acetyl-L-glutamate 5-semialdehyde + Orthophosphate + NADP+ <=> N-Acetyl-L-glutamate 5-phosphate + NADPH + H+ (R03443, EC 1.2.1.38). Catalysed by N-acetyl-gamma-glutamyl-phosphate reductase: TEF_20105.
4) N-Acetyl-L-glutamate 5-semialdehyde => N-Acetylornithine. N-Acetylornithine + 2-Oxoglutarate <=> N-Acetyl-L-glutamate 5-semialdehyde + L-Glutamate (R02283, EC 2.6.1.11). Catalysed by acetylornithine/N-succinyldiaminopimelate aminotransferase: TEF_18015.
5) N-Acetylornithine => L-Ornithine. N-Acetylornithine + H2O <=> Acetate + L-Ornithine (R00669, EC 3.5.1.16). Catalysed by acetylornithine deacetylase: TEF_02335, TEF_07610, TEF_15105, TEF_18055. Alternatively: N-Acetylornithine + L-Glutamate <=> L-Ornithine + N-Acetyl-L-glutamate (R02282, EC 2.3.1.35). Catalysed by glutamate N-acetyltransferase / amino-acid N-acetyltransferase: TEF_06705.

[Pentose phosphate pathway, non-oxidative phase, fructose-6P => ribose-5P (module M00007, complete in this genome)]
1) D-Fructose 6-phosphate + D-Glyceraldehyde 3-phosphate <=> D-Erythrose 4-phosphate + D-Xylulose 5-phosphate (R01067, EC 2.2.1.1). Catalysed by transketolase: TEF_05675.
2) D-Erythrose 4-phosphate + D-Fructose 6-phosphate <=> Sedoheptulose 7-phosphate + D-Glyceraldehyde 3-phosphate. Sedoheptulose 7-phosphate + D-Glyceraldehyde 3-phosphate <=> D-Erythrose 4-phosphate + D-Fructose 6-phosphate (R08575, EC 2.2.1.2). Catalysed by transaldolase: TEF_21265.
3) Sedoheptulose 7-phosphate + D-Glyceraldehyde 3-phosphate <=> D-Ribose 5-phosphate + D-Xylulose 5-phosphate (R01641, EC 2.2.1.1). Catalysed by transketolase: TEF_05675.
4) D-Xylulose 5-phosphate <=> D-Ribulose 5-phosphate. D-Ribulose 5-phosphate <=> D-Xylulose 5-phosphate (R01529, EC 5.1.3.1). Catalysed by ribulose-phosphate 3-epimerase: TEF_07075.
5) D-Ribulose 5-phosphate <=> D-Ribose 5-phosphate. D-Ribose 5-phosphate <=> D-Ribulose 5-phosphate (R01056, EC 5.3.1.6). Catalysed by ribose 5-phosphate isomerase B: TEF_07735.

[Serine biosynthesis, glycerate-3P => serine (module M00020, complete in this genome)]
1) 3-Phospho-D-glycerate <=> 3-Phosphonooxypyruvate. 3-Phospho-D-glycerate + NAD+ <=> 3-Phosphonooxypyruvate + NADH + H+ (R01513, EC 1.1.1.95). Catalysed by D-3-phosphoglycerate dehydrogenase / 2-oxoglutarate reductase: TEF_01460, TEF_10340.
2) 3-Phosphonooxypyruvate <=> O-Phospho-L-serine. O-Phospho-L-serine + 2-Oxoglutarate <=> 3-Phosphonooxypyruvate + L-Glutamate (R04173, EC 2.6.1.52). Catalysed by phosphoserine aminotransferase: TEF_01465.
3) O-Phospho-L-serine => L-Serine. O-Phospho-L-serine + H2O <=> L-Serine + Orthophosphate (R00582, EC 3.1.3.3). Catalysed by phosphoserine phosphatase: TEF_01850.

[Citrate cycle, first carbon oxidation, oxaloacetate => 2-oxoglutarate (module M00010, complete in this genome)]
1) Oxaloacetate + Acetyl-CoA => Citrate. Citrate + CoA <=> Acetyl-CoA + H2O + Oxaloacetate (R00351, EC 2.3.3.1). Catalysed by citrate synthase: TEF_11050, TEF_17900.
2) Citrate => Isocitrate. Citrate <=> cis-Aconitate + H2O (R01325, EC 4.2.1.3). Catalysed by aconitate hydratase: TEF_08935, TEF_13430. Then: Isocitrate <=> cis-Aconitate + H2O (R01900, EC 4.2.1.3). Catalysed by aconitate hydratase: TEF_08935, TEF_13430. Alternatively: Citrate <=> Isocitrate (R01324, EC 4.2.1.3). Catalysed by aconitate hydratase: TEF_08935, TEF_13430.
3) Isocitrate => 2-Oxoglutarate. Isocitrate + NADP+ <=> Oxalosuccinate + NADPH + H+ (R01899, EC 1.1.1.42). Catalysed by isocitrate dehydrogenase: TEF_03485. Then: Oxalosuccinate <=> 2-Oxoglutarate + CO2 (R00268, EC 1.1.1.42). Catalysed by isocitrate dehydrogenase: TEF_03485. Alternatively: Isocitrate + NADP+ <=> 2-Oxoglutarate + CO2 + NADPH + H+ (R00267, EC 1.1.1.42). Catalysed by isocitrate dehydrogenase: TEF_03485.

[Proline biosynthesis, glutamate => proline (module M00015, complete in this genome)]
1) L-Glutamate => L-Glutamyl 5-phosphate. ATP + L-Glutamate <=> ADP + L-Glutamyl 5-phosphate (R00239, EC 2.7.2.11). Catalysed by glutamate 5-kinase: TEF_03375.
2) L-Glutamyl 5-phosphate => L-Glutamate 5-semialdehyde. L-Glutamate 5-semialdehyde + Orthophosphate + NADP+ <=> L-Glutamyl 5-phosphate + NADPH + H+ (R03313, EC 1.2.1.41). Catalysed by glutamate-5-semialdehyde dehydrogenase: TEF_03380.
3) L-Glutamate 5-semialdehyde => (S)-1-Pyrroline-5-carboxylate. L-Glutamate 5-semialdehyde <=> (S)-1-Pyrroline-5-carboxylate + H2O (R03314). Non-enzymatic.
4) (S)-1-Pyrroline-5-carboxylate => L-Proline. L-Proline + NADP+ <=> (S)-1-Pyrroline-5-carboxylate + NADPH + H+ (R01251, EC 1.5.1.2). Catalysed by pyrroline-5-carboxylate reductase: TEF_19505.

[Arginine biosynthesis, ornithine => arginine (module M00844, complete in this genome)]
1) Carbamoyl phosphate + L-Ornithine => L-Citrulline. Carbamoyl phosphate + L-Ornithine <=> Orthophosphate + L-Citrulline (R01398, EC 2.1.3.3). Catalysed by ornithine carbamoyltransferase: TEF_18010.
2) L-Citrulline + L-Aspartate => N-(L-Arginino)succinate. ATP + L-Citrulline + L-Aspartate <=> AMP + Diphosphate + N-(L-Arginino)succinate (R01954, EC 6.3.4.5). Catalysed by argininosuccinate synthase: TEF_04850.
3) N-(L-Arginino)succinate => L-Arginine + Fumarate. N-(L-Arginino)succinate <=> Fumarate + L-Arginine (R01086, EC 4.3.2.1). Catalysed by argininosuccinate lyase: TEF_16930.

[Cysteine biosynthesis, serine => cysteine (module M00021, complete in this genome)]
1) L-Serine => O-Acetyl-L-serine. L-Serine + Acetyl-CoA <=> O-Acetyl-L-serine + CoA (R00586, EC 2.3.1.30). Catalysed by serine O-acetyltransferase: TEF_11570.
2) O-Acetyl-L-serine + Hydrogen sulfide => L-Cysteine. O-Acetyl-L-serine + Hydrogen sulfide <=> L-Cysteine + Acetate (R00897, EC 2.5.1.47). Catalysed by cysteine synthase: TEF_20260, TEF_21660.

[Cysteine biosynthesis, homocysteine + serine => cysteine (module M00338, complete in this genome)]
1) L-Serine + L-Homocysteine => L-Cystathionine. L-Serine + L-Homocysteine <=> L-Cystathionine + H2O (R01290, EC 4.2.1.22). Catalysed by cystathionine beta-synthase: TEF_00860.
2) L-Cystathionine => L-Cysteine. L-Cystathionine + H2O <=> L-Cysteine + Ammonia + 2-Oxobutanoate (R01001, EC 4.4.1.1). Catalysed by cystathionine gamma-lyase: TEF_12275.

[Isoleucine biosynthesis, pyruvate => 2-oxobutanoate (module M00535, partly present)]
1) Pyruvate => (R)-2-Methylmalate. Reaction R07399. No gene is listed for this step.
2) (R)-2-Methylmalate => 2-Methylmaleate. (R)-2-Methylmalate <=> 2-Methylmaleate + H2O (R03896, EC 4.2.1.35). Catalysed by 3-isopropylmalate/(R)-2-methylmalate dehydratase large subunit: TEF_08090; 3-isopropylmalate/(R)-2-methylmalate dehydratase small subunit: TEF_08080.
3) 2-Methylmaleate => D-erythro-3-Methylmalate. 2-Methylmaleate + H2O <=> D-erythro-3-Methylmalate (R03898, EC 4.2.1.35). Catalysed by 3-isopropylmalate/(R)-2-methylmalate dehydratase large subunit: TEF_08090; 3-isopropylmalate/(R)-2-methylmalate dehydratase small subunit: TEF_08080.
4) D-erythro-3-Methylmalate => 2-Oxobutanoate. 2-Oxobutanoate + CO2 + NADH + H+ <=> D-erythro-3-Methylmalate + NAD+ (R00994, EC 1.1.1.85). Catalysed by 3-isopropylmalate dehydrogenase: TEF_08075, TEF_16865.

[Tyrosine biosynthesis, chorismate => arogenate => tyrosine (module M00040, partly present)]
1) Chorismate <=> Prephenate (R01715, EC 5.4.99.5). Catalysed by chorismate mutase / prephenate dehydratase: TEF_02060.
2) Prephenate => L-Arogenate. Reaction R01731. No gene is listed for this step.
3) L-Arogenate => L-Tyrosine. L-Arogenate + NAD+ <=> L-Tyrosine + CO2 + NADH + H+ (R00732, EC 1.3.1.43). Catalysed by cyclohexadieny/prephenate dehydrogenase: TEF_02050.

[Further reactions]
  N-Acetyl-L-citrulline => L-Citrulline. N-Acetyl-L-citrulline + H2O <=> Acetate + L-Citrulline (R09107, EC 3.5.1.16). Catalysed by acetylornithine deacetylase: TEF_02335, TEF_07610, TEF_15105, TEF_18055.
  L-Threonine => 2-Oxobutanoate. L-Threonine <=> 2-Oxobutanoate + Ammonia (R00996, EC 4.3.1.19). Catalysed by threonine dehydratase: TEF_00865, eutB (TEF_15095), TEF_16140.
  L-Methionine => S-Adenosyl-L-methionine. Orthophosphate + Diphosphate + S-Adenosyl-L-methionine <=> ATP + L-Methionine + H2O (R00177, EC 2.5.1.6). Catalysed by S-adenosylmethionine synthetase: TEF_00775, TEF_06065.
  S-Adenosyl-L-homocysteine => S-Ribosyl-L-homocysteine. S-Adenosyl-L-homocysteine + H2O <=> S-Ribosyl-L-homocysteine + Adenine (R00194, EC 3.2.2.9). Catalysed by adenosylhomocysteine nucleosidase: TEF_20495.
  O-Phospho-L-homoserine => L-Threonine. O-Phospho-L-homoserine + H2O <=> L-Threonine + Orthophosphate (R01466, EC 4.2.3.1). Catalysed by threonine synthase: TEF_16195.
  D-Fructose 1,6-bisphosphate <=> D-Glyceraldehyde 3-phosphate. D-Fructose 1,6-bisphosphate <=> Glycerone phosphate + D-Glyceraldehyde 3-phosphate (R01068, EC 4.1.2.13). Catalysed by fructose-bisphosphate aldolase, class I: TEF_05660.
  Prephenate => Phenylpyruvate. Prephenate <=> Phenylpyruvate + H2O + CO2 (R01373, EC 4.2.1.51). Catalysed by prephenate dehydratase: TEF_07800; chorismate mutase / prephenate dehydratase: TEF_02060.
  Phenylpyruvate => L-Phenylalanine. L-Phenylalanine + 2-Oxoglutarate <=> Phenylpyruvate + L-Glutamate (R00694, EC 2.6.1.1, 2.6.1.9). Catalysed by aspartate aminotransferase: TEF_07930; histidinol-phosphate aminotransferase: TEF_02055.
  Prephenate => 3-(4-Hydroxyphenyl)pyruvate. Prephenate + NAD+ <=> 3-(4-Hydroxyphenyl)pyruvate + CO2 + NADH + H+ (R01728, EC 1.3.1.12). Catalysed by cyclohexadieny/prephenate dehydrogenase: TEF_02050.
  3-(4-Hydroxyphenyl)pyruvate => L-Tyrosine. L-Tyrosine + 2-Oxoglutarate <=> 3-(4-Hydroxyphenyl)pyruvate + L-Glutamate (R00734, EC 2.6.1.1, 2.6.1.9). Catalysed by aspartate aminotransferase: TEF_07930; histidinol-phosphate aminotransferase: TEF_02055.
  L-Arogenate => L-Phenylalanine. L-Arogenate <=> L-Phenylalanine + H2O + CO2 (R00691, EC 4.2.1.51). Catalysed by prephenate dehydratase: TEF_07800; chorismate mutase / prephenate dehydratase: TEF_02060.
  D-Ribose 5-phosphate => 5-Phospho-alpha-D-ribose 1-diphosphate. ATP + D-Ribose 5-phosphate <=> AMP + 5-Phospho-alpha-D-ribose 1-diphosphate (R01049, EC 2.7.6.1). Catalysed by ribose-phosphate pyrophosphokinase: TEF_02875, TEF_06830.
  L-Aspartate 4-semialdehyde => L-2,4-Diaminobutanoate. L-Glutamate + L-Aspartate 4-semialdehyde <=> 2-Oxoglutarate + L-2,4-Diaminobutanoate (R06977, EC 2.6.1.76). Catalysed by diaminobutyrate-2-oxoglutarate transaminase: TEF_14765.
  Pyruvate => Oxaloacetate. ATP + Pyruvate + HCO3- <=> ADP + Orthophosphate + Oxaloacetate (R00344, EC 6.4.1.1). Catalysed by pyruvate carboxylase: TEF_05140.
  3-Methyl-2-oxobutanoic acid => alpha-Isopropylmalate. alpha-Isopropylmalate + CoA <=> Acetyl-CoA + 3-Methyl-2-oxobutanoic acid + H2O (R01213, EC 2.3.3.13). Catalysed by 2-isopropylmalate synthase: TEF_11205, TEF_21125.
  alpha-Isopropylmalate => (2R,3S)-3-Isopropylmalate. (2R,3S)-3-Isopropylmalate <=> alpha-Isopropylmalate (R10170, EC 4.2.1.33). Catalysed by 3-isopropylmalate/(R)-2-methylmalate dehydratase large subunit: TEF_08090; 3-isopropylmalate/(R)-2-methylmalate dehydratase small subunit: TEF_08080.
  (2R,3S)-3-Isopropylmalate => 4-Methyl-2-oxopentanoate. (2R,3S)-3-Isopropylmalate + NAD+ <=> 4-Methyl-2-oxopentanoate + CO2 + NADH + H+ (R10052, EC 1.1.1.85). Catalysed by 3-isopropylmalate dehydrogenase: TEF_08075, TEF_16865.
  L-Aspartate <=> Oxaloacetate. L-Aspartate + 2-Oxoglutarate <=> Oxaloacetate + L-Glutamate (R00355, EC 2.6.1.1). Catalysed by aspartate aminotransferase: TEF_07930.
  L-Aspartate => L-Asparagine. ATP + L-Aspartate + L-Glutamine + H2O <=> AMP + Diphosphate + L-Asparagine + L-Glutamate (R00578, EC 6.3.5.4). Catalysed by asparagine synthase (glutamine-hydrolysing): TEF_05850, TEF_06235, TEF_08760, TEF_11370.
  L-Glutamate => L-Glutamine. ATP + L-Glutamate + Ammonia <=> ADP + Orthophosphate + L-Glutamine (R00253, EC 6.3.1.2). Catalysed by glutamine synthetase: TEF_12270, TEF_17815.
  L-Glutamine => L-Glutamate. 2 L-Glutamate + NADP+ <=> L-Glutamine + 2-Oxoglutarate + NADPH + H+ (R00114, EC 1.4.1.13). Catalysed by glutamate synthase (NADPH) large chain: TEF_05020; glutamate synthase (NADPH) small chain: gltD (TEF_05025).
  L-Threonine <=> Glycine. L-Threonine <=> Glycine + Acetaldehyde (R00751, EC 4.1.2.48). Catalysed by threonine aldolase: TEF_19330.
  Glycine <=> L-Serine. 5,10-Methylenetetrahydrofolate + Glycine + H2O <=> Tetrahydrofolate + L-Serine (R00945, EC 2.1.2.1). Catalysed by glycine hydroxymethyltransferase: glyA (TEF_07740).
  L-Serine => Pyruvate. L-Serine <=> Pyruvate + Ammonia (R00220, EC 4.3.1.17, 4.3.1.19). Catalysed by L-serine dehydratase: TEF_17800; threonine dehydratase: TEF_00865, eutB, TEF_16140.
  (S)-1-Pyrroline-5-carboxylate => L-Proline. L-Proline + NAD+ <=> (S)-1-Pyrroline-5-carboxylate + NADH + H+ (R01248, EC 1.5.1.2). Catalysed by pyrroline-5-carboxylate reductase: TEF_19505.
  O-Phospho-L-serine => L-Cysteine. O-Phospho-L-serine + Hydrogen sulfide <=> L-Cysteine + Orthophosphate (R07274, EC 2.5.1.47). Catalysed by cysteine synthase: TEF_20260, TEF_21660.
  L-Phenylalanine => L-Tyrosine. Tetrahydrobiopterin + L-Phenylalanine + Oxygen <=> Dihydrobiopterin + L-Tyrosine + H2O (R01795, EC 1.14.16.1). Catalysed by phenylalanine-4-hydroxylase: TEF_11500.
  L-Histidinol => L-Histidine. L-Histidinol + 2 NAD+ + H2O <=> L-Histidine + 2 NADH + 2 H+ (R01158, EC 1.1.1.23). Catalysed by histidinol dehydrogenase: TEF_09390.
  L-Leucine <=> 4-Methyl-2-oxopentanoate. L-Leucine + 2-Oxoglutarate <=> 4-Methyl-2-oxopentanoate + L-Glutamate (R01090, EC 2.6.1.42). Catalysed by branched-chain amino acid aminotransferase: TEF_05530, TEF_08115.

[Modules complete in this genome]
  Valine/isoleucine biosynthesis, pyruvate => valine / 2-oxobutanoate => isoleucine (M00019)
  Serine biosynthesis, glycerate-3P => serine (M00020)
  Cysteine biosynthesis, serine => cysteine (M00021)
  Shikimate pathway, phosphoenolpyruvate + erythrose-4P => chorismate (M00022)
  Tryptophan biosynthesis, chorismate => tryptophan (M00023)
  Histidine biosynthesis, PRPP => histidine (M00026)
  Ornithine biosynthesis, glutamate => ornithine (M00028)
  Ectoine biosynthesis, aspartate => ectoine (M00033)
  Cysteine biosynthesis, homocysteine + serine => cysteine (M00338)
  Citrate cycle, first carbon oxidation, oxaloacetate => 2-oxoglutarate (M00010)
  Glycolysis, core module involving three-carbon compounds (M00002)
  PRPP biosynthesis, ribose-5P => PRPP (M00005)
  Pentose phosphate pathway, non-oxidative phase, fructose-6P => ribose-5P (M00007)
  Proline biosynthesis, glutamate => proline (M00015)
  Lysine biosynthesis, succinyl-DAP pathway, aspartate => lysine (M00016)
  Methionine biosynthesis, aspartate => homoserine => methionine (M00017)
  Threonine biosynthesis, aspartate => homoserine => threonine (M00018)
  Isoleucine biosynthesis, threonine => 2-oxobutanoate => isoleucine (M00570)
  Leucine biosynthesis, 2-oxoisovalerate => 2-oxoisocaproate (M00432)
  Arginine biosynthesis, ornithine => arginine (M00844)
